Organism: Mus musculus
Category: Metabolic

## Steps
1. NADH + Dihydroxyacetone phosphate + Hydrogen Ion => NAD + Glycerol 3-phosphate; enzyme: Glycerol-3-phosphate dehydrogenase [NAD(+)], cytoplasmic (Gpd1)
2. Meadoyl-CoA + Glycerol 3-phosphate => Coenzyme A + LPA(20:3(5Z,8Z,11Z)/0:0); enzyme: Glycerol-3-phosphate acyltransferase 1, mitochondrial (Gpam)
3. Transport: LPA(20:3(5Z,8Z,11Z)/0:0) [Mitochondrial Outer Membrane] => LPA(20:3(5Z,8Z,11Z)/0:0) [Endoplasmic Reticulum Membrane]
4. Meadoyl-CoA + LPA(20:3(5Z,8Z,11Z)/0:0) => Coenzyme A + PA(20:3(5Z,8Z,11Z)/20:3(5Z,8Z,11Z)); enzyme: 1-acyl-sn-glycerol-3-phosphate acyltransferase beta (Agpat2)
5. Water + PA(20:3(5Z,8Z,11Z)/20:3(5Z,8Z,11Z)) => DG(20:3(5Z,8Z,11Z)/20:3(5Z,8Z,11Z)/0:0) + Phosphate; enzyme: Phosphatidate phosphatase LPIN1 (Lpin1)
6. DG(20:3(5Z,8Z,11Z)/20:3(5Z,8Z,11Z)/0:0) + Docosadienoyl-CoA => Coenzyme A + TG(20:3(5Z,8Z,11Z)/20:3(5Z,8Z,11Z)/22:2(13Z,16Z)); enzyme: Diacylglycerol O-acyltransferase 1 (Dgat1)

## Linked pathways
Glycolysis via Dihydroxyacetone phosphate

## Proteins
Diacylglycerol O-acyltransferase 1 (Dgat1, Q9Z2A7); Glycerol-3-phosphate acyltransferase 1, mitochondrial (Gpam, Q61586); Phosphatidate phosphatase LPIN1 (Lpin1, Q91ZP3); 1-acyl-sn-glycerol-3-phosphate acyltransferase beta (Agpat2, Q8K3K7); Glycerol-3-phosphate dehydrogenase [NAD(+)], cytoplasmic (Gpd1, P13707)

## Metabolites
Coenzyme A; DG(20:3(5Z,8Z,11Z)/20:3(5Z,8Z,11Z)/0:0); Dihydroxyacetone phosphate; Docosadienoyl-CoA; Glycerol 3-phosphate; Hydrogen Ion; LPA(20:3(5Z,8Z,11Z)/0:0); Meadoyl-CoA; NAD; NADH; PA(20:3(5Z,8Z,11Z)/20:3(5Z,8Z,11Z)); Phosphate; TG(20:3(5Z,8Z,11Z)/20:3(5Z,8Z,11Z)/22:2(13Z,16Z)); Water

## Description
A triglyceride (TG, triacylglycerol, TAG, or triacylglyceride) is an ester derived from glycerol and three fatty acids. Triglycerides are the main constituents of body fat in humans and other animals, as well as vegetable fat. They are also present in the blood to enable the bidirectional transference of adipose fat and blood glucose from the liver, and are a major component of human skin oils (Wikipedia). De novo biosynthesis of triglycerides is also known as the phosphatidic acid pathway, and it is mainly associated with the liver and adipose tissue. All membrane-localized enzymes are coloured dark green in the image. First, dihydroxyacetone phosphate (or glycerone phosphate) from glycolysis is used by the cytosolic enzyme glycerol-3-phosphate dehydrogenase [NAD(+)] to synthesize sn-glycerol 3-phosphate. Second, the mitochondrial outer membrane enzyme glycerol-3-phosphate acyltransferase esterifies an acyl-group to the sn-1 position of sn-glycerol 3-phosphate to form 1-acyl-sn-glycerol 3-phosphate (lysophosphatidic acid or LPA). The next three steps are localized to the endoplasmic reticulum membrane. The enzyme 1-acyl-sn-glycerol-3-phosphate acyltransferase converts LPA into phosphatidic acid (1,2-diacyl-sn-glycerol 3-phosphate) by esterifying an acyl-group to the sn-2 position of the glycerol backbone. Next, magnesium-dependent phosphatidate phosphatase catalyzes the conversion of phosphatidic acid into diacylglycerol. Last, the enzyme diacylglycerol O-acyltransferase synthesizes triacylglycerol from diacylglycerol and a fatty acyl-CoA.

Pathway: De Novo Triacylglycerol Biosynthesis TG(20:3(5Z,8Z,11Z)/20:3(5Z,8Z,11Z)/22:2(13Z,16Z)) (SMP0067851, PW068861)